Pathway: Degradation of aromatic compounds - Clostridium septicum
KEGG pathway csep01220
Organism: Clostridium septicum (Prokaryotes > Bacteria > Clostridia > Clostridium)
Derived from the reference map by orthology, which does not show that the pathway is active here.
Class: Pathway map

Microorganisms are known to be capable of degrading diverse chemical substances including man-made chemicals in the environment that are mostly aromatic compounds. This diagram illustrates combination patterns of reaction modules for biodegradation of aromatic compounds, consisting of three main types of ring dihydroxylation modules, followed by meta- or ortho-cleavage modules, together with an optional preprocessing module for converting methyl group to carboxyl group on the aromatic ring.

Reactions:
- Acetaldehyde => Acetyl-CoA. Acetaldehyde + CoA + NAD+ <=> Acetyl-CoA + NADH + H+ (R00228, EC 1.2.1.10). Catalysed by acetaldehyde dehydrogenase / alcohol dehydrogenase: CP523_01205.
- 1-Hydroxymethylnaphthalene => 1-Naphthaldehyde. 1-Hydroxymethylnaphthalene + NAD+ <=> 1-Naphthaldehyde + NADH + H+ (R06917, EC 1.1.1.1). Catalysed by acetaldehyde dehydrogenase / alcohol dehydrogenase: CP523_01205.
- (2-Naphthyl)methanol => 2-Naphthaldehyde. (2-Naphthyl)methanol + NAD+ <=> 2-Naphthaldehyde + NADH + H+ (R06927, EC 1.1.1.1). Catalysed by acetaldehyde dehydrogenase / alcohol dehydrogenase: CP523_01205.
